Fatty acid degradation - Halomonas sp. 1513
KEGG pathway halo00071
Organism: Halomonas sp. 1513 (Prokaryotes > Bacteria > other Gammaproteobacteria > Halomonas)
Projected from a reference pathway through KEGG orthologs, so not all of it need apply to this organism.
Class: Metabolism > Lipid metabolism

## beta-Oxidation (module M00087, complete in this genome)
(1) Palmitoyl-CoA => trans-Hexadec-2-enoyl-CoA. Palmitoyl-CoA + FAD <=> trans-Hexadec-2-enoyl-CoA + FADH2 (R01279, EC 1.3.99.-). Catalysed by acyl-CoA dehydrogenase: fadE (BWR19_06760).
(2) trans-Hexadec-2-enoyl-CoA <=> (S)-3-Hydroxyhexadecanoyl-CoA. (S)-3-Hydroxyhexadecanoyl-CoA <=> trans-Hexadec-2-enoyl-CoA + H2O (R04738, EC 4.2.1.17). Catalysed by 3-hydroxyacyl-CoA dehydrogenase / enoyl-CoA hydratase / 3-hydroxybutyryl-CoA epimerase / enoyl-CoA isomerase: BWR19_06900.
(3) (S)-3-Hydroxyhexadecanoyl-CoA <=> 3-Oxopalmitoyl-CoA. (S)-3-Hydroxyhexadecanoyl-CoA + NAD+ <=> 3-Oxopalmitoyl-CoA + NADH + H+ (R04737, EC 1.1.1.35). Catalysed by 3-hydroxyacyl-CoA dehydrogenase / enoyl-CoA hydratase / 3-hydroxybutyryl-CoA epimerase / enoyl-CoA isomerase: BWR19_06900; 3-hydroxyacyl-CoA dehydrogenase: BWR19_09750.
(4) 3-Oxopalmitoyl-CoA <=> Tetradecanoyl-CoA + Acetyl-CoA. Tetradecanoyl-CoA + Acetyl-CoA <=> CoA + 3-Oxopalmitoyl-CoA (R03991, EC 2.3.1.16). Catalysed by acetyl-CoA acyltransferase: BWR19_06905.
(5) Tetradecanoyl-CoA => trans-Tetradec-2-enoyl-CoA. Tetradecanoyl-CoA + FAD <=> trans-Tetradec-2-enoyl-CoA + FADH2 (R03990, EC 1.3.99.-). Catalysed by acyl-CoA dehydrogenase: fadE.
(6) trans-Tetradec-2-enoyl-CoA <=> (S)-3-Hydroxytetradecanoyl-CoA. (S)-3-Hydroxytetradecanoyl-CoA <=> trans-Tetradec-2-enoyl-CoA + H2O (R04740, EC 4.2.1.17). Catalysed by 3-hydroxyacyl-CoA dehydrogenase / enoyl-CoA hydratase / 3-hydroxybutyryl-CoA epimerase / enoyl-CoA isomerase: BWR19_06900.
(7) (S)-3-Hydroxytetradecanoyl-CoA <=> 3-Oxotetradecanoyl-CoA. (S)-3-Hydroxytetradecanoyl-CoA + NAD+ <=> 3-Oxotetradecanoyl-CoA + NADH (R04739, EC 1.1.1.35). Catalysed by 3-hydroxyacyl-CoA dehydrogenase / enoyl-CoA hydratase / 3-hydroxybutyryl-CoA epimerase / enoyl-CoA isomerase: BWR19_06900; 3-hydroxyacyl-CoA dehydrogenase: BWR19_09750.
(8) 3-Oxotetradecanoyl-CoA <=> Lauroyl-CoA + Acetyl-CoA. Lauroyl-CoA + Acetyl-CoA <=> CoA + 3-Oxotetradecanoyl-CoA (R03858, EC 2.3.1.16). Catalysed by acetyl-CoA acyltransferase: BWR19_06905.
(9) Lauroyl-CoA => 2-trans-Dodecenoyl-CoA. Lauroyl-CoA + FAD <=> 2-trans-Dodecenoyl-CoA + FADH2 (R03857, EC 1.3.99.-). Catalysed by acyl-CoA dehydrogenase: fadE.
(10) 2-trans-Dodecenoyl-CoA <=> (S)-3-Hydroxydodecanoyl-CoA. (S)-3-Hydroxydodecanoyl-CoA <=> 2-trans-Dodecenoyl-CoA + H2O (R04170, EC 4.2.1.17). Catalysed by 3-hydroxyacyl-CoA dehydrogenase / enoyl-CoA hydratase / 3-hydroxybutyryl-CoA epimerase / enoyl-CoA isomerase: BWR19_06900.
(11) (S)-3-Hydroxydodecanoyl-CoA <=> 3-Oxododecanoyl-CoA. (S)-3-Hydroxydodecanoyl-CoA + NAD+ <=> 3-Oxododecanoyl-CoA + NADH + H+ (R04741, EC 1.1.1.35). Catalysed by 3-hydroxyacyl-CoA dehydrogenase / enoyl-CoA hydratase / 3-hydroxybutyryl-CoA epimerase / enoyl-CoA isomerase: BWR19_06900; 3-hydroxyacyl-CoA dehydrogenase: BWR19_09750.
(12) 3-Oxododecanoyl-CoA <=> Decanoyl-CoA + Acetyl-CoA. Decanoyl-CoA + Acetyl-CoA <=> CoA + 3-Oxododecanoyl-CoA (R04742, EC 2.3.1.16). Catalysed by acetyl-CoA acyltransferase: BWR19_06905.
(13) Decanoyl-CoA => trans-Dec-2-enoyl-CoA. Decanoyl-CoA + FAD <=> trans-Dec-2-enoyl-CoA + FADH2 (R04754, EC 1.3.99.-). Catalysed by acyl-CoA dehydrogenase: fadE.
(14) trans-Dec-2-enoyl-CoA <=> (S)-Hydroxydecanoyl-CoA. (S)-Hydroxydecanoyl-CoA <=> trans-Dec-2-enoyl-CoA + H2O (R04744, EC 4.2.1.17). Catalysed by 3-hydroxyacyl-CoA dehydrogenase / enoyl-CoA hydratase / 3-hydroxybutyryl-CoA epimerase / enoyl-CoA isomerase: BWR19_06900.
(15) (S)-Hydroxydecanoyl-CoA <=> 3-Oxodecanoyl-CoA. (S)-Hydroxydecanoyl-CoA + NAD+ <=> 3-Oxodecanoyl-CoA + NADH + H+ (R04743, EC 1.1.1.35). Catalysed by 3-hydroxyacyl-CoA dehydrogenase: BWR19_09750.
(16) 3-Oxodecanoyl-CoA <=> Octanoyl-CoA + Acetyl-CoA. Octanoyl-CoA + Acetyl-CoA <=> CoA + 3-Oxodecanoyl-CoA (R03778, EC 2.3.1.16). Catalysed by acetyl-CoA acyltransferase: BWR19_06905.
(17) Octanoyl-CoA => trans-Oct-2-enoyl-CoA. Octanoyl-CoA + FAD <=> trans-Oct-2-enoyl-CoA + FADH2 (R03777, EC 1.3.99.-). Catalysed by acyl-CoA dehydrogenase: fadE.
(18) trans-Oct-2-enoyl-CoA <=> (S)-3-Hydroxyoctanoyl-CoA. (S)-3-Hydroxyoctanoyl-CoA <=> trans-Oct-2-enoyl-CoA + H2O (R04746, EC 4.2.1.17). Catalysed by 3-hydroxyacyl-CoA dehydrogenase / enoyl-CoA hydratase / 3-hydroxybutyryl-CoA epimerase / enoyl-CoA isomerase: BWR19_06900.
(19) (S)-3-Hydroxyoctanoyl-CoA <=> 3-Oxooctanoyl-CoA. (S)-3-Hydroxyoctanoyl-CoA + NAD+ <=> 3-Oxooctanoyl-CoA + NADH + H+ (R04745, EC 1.1.1.35). Catalysed by 3-hydroxyacyl-CoA dehydrogenase / enoyl-CoA hydratase / 3-hydroxybutyryl-CoA epimerase / enoyl-CoA isomerase: BWR19_06900; 3-hydroxyacyl-CoA dehydrogenase: BWR19_09750.
(20) 3-Oxooctanoyl-CoA <=> Hexanoyl-CoA + Acetyl-CoA. Hexanoyl-CoA + Acetyl-CoA <=> CoA + 3-Oxooctanoyl-CoA (R04747, EC 2.3.1.16). Catalysed by acetyl-CoA acyltransferase: BWR19_06905.
(21) Hexanoyl-CoA => trans-Hex-2-enoyl-CoA. Hexanoyl-CoA + FAD <=> trans-Hex-2-enoyl-CoA + FADH2 (R04751, EC 1.3.99.-). Catalysed by acyl-CoA dehydrogenase: fadE.
(22) trans-Hex-2-enoyl-CoA <=> (S)-Hydroxyhexanoyl-CoA. (S)-Hydroxyhexanoyl-CoA <=> trans-Hex-2-enoyl-CoA + H2O (R04749, EC 4.2.1.17). Catalysed by 3-hydroxyacyl-CoA dehydrogenase / enoyl-CoA hydratase / 3-hydroxybutyryl-CoA epimerase / enoyl-CoA isomerase: BWR19_06900.
(23) (S)-Hydroxyhexanoyl-CoA <=> 3-Oxohexanoyl-CoA. (S)-Hydroxyhexanoyl-CoA + NAD+ <=> 3-Oxohexanoyl-CoA + NADH + H+ (R04748, EC 1.1.1.35). Catalysed by 3-hydroxyacyl-CoA dehydrogenase / enoyl-CoA hydratase / 3-hydroxybutyryl-CoA epimerase / enoyl-CoA isomerase: BWR19_06900; 3-hydroxyacyl-CoA dehydrogenase: BWR19_09750.
(24) 3-Oxohexanoyl-CoA <=> Butanoyl-CoA + Acetyl-CoA. Acetyl-CoA + Butanoyl-CoA <=> CoA + 3-Oxohexanoyl-CoA (R01177, EC 2.3.1.16, 2.3.1.9). Catalysed by acetyl-CoA C-acetyltransferase: BWR19_01270, BWR19_13325; acetyl-CoA acyltransferase: BWR19_06905.
(25) Butanoyl-CoA => Crotonoyl-CoA. Butanoyl-CoA + FAD <=> FADH2 + Crotonoyl-CoA (R01175, EC 1.3.99.-). Catalysed by acyl-CoA dehydrogenase: fadE.
(26) Crotonoyl-CoA <=> (S)-3-Hydroxybutanoyl-CoA. (S)-3-Hydroxybutanoyl-CoA <=> Crotonoyl-CoA + H2O (R03026, EC 4.2.1.17). Catalysed by 3-hydroxyacyl-CoA dehydrogenase / enoyl-CoA hydratase / 3-hydroxybutyryl-CoA epimerase / enoyl-CoA isomerase: BWR19_06900.
(27) (S)-3-Hydroxybutanoyl-CoA <=> Acetoacetyl-CoA. (S)-3-Hydroxybutanoyl-CoA + NAD+ <=> Acetoacetyl-CoA + NADH + H+ (R01975, EC 1.1.1.35). Catalysed by 3-hydroxyacyl-CoA dehydrogenase / enoyl-CoA hydratase / 3-hydroxybutyryl-CoA epimerase / enoyl-CoA isomerase: BWR19_06900; 3-hydroxyacyl-CoA dehydrogenase: BWR19_09750.
(28) Acetoacetyl-CoA <=> Acetyl-CoA. 2 Acetyl-CoA <=> CoA + Acetoacetyl-CoA (R00238, EC 2.3.1.16, 2.3.1.9). Catalysed by acetyl-CoA C-acetyltransferase: BWR19_01270, BWR19_13325; acetyl-CoA acyltransferase: BWR19_06905.

## Further reactions
* Hexadecanoic acid <=> Palmitoyl-CoA. ATP + Hexadecanoic acid + CoA <=> AMP + Palmitoyl-CoA + Diphosphate (R01280, EC 6.2.1.3). Catalysed by long-chain-fatty-acid---CoA ligase: BWR19_04110, BWR19_09780, BWR19_13420.
* (S)-3-Hydroxybutanoyl-CoA <=> (R)-3-Hydroxybutanoyl-CoA (R03276, EC 5.1.2.3). Catalysed by 3-hydroxyacyl-CoA dehydrogenase / enoyl-CoA hydratase / 3-hydroxybutyryl-CoA epimerase / enoyl-CoA isomerase: BWR19_06900.
* Glutaryl-CoA => Crotonoyl-CoA. Glutaryl-CoA + FAD <=> FADH2 + Crotonoyl-CoA + CO2 (R02487, EC 1.3.8.6). Catalysed by glutaryl-CoA dehydrogenase: BWR19_10400.
* cis,cis-3,6-Dodecadienoyl-CoA <=> trans,cis-Lauro-2,6-dienoyl-CoA (R04756, EC 5.3.3.8). Catalysed by 3-hydroxyacyl-CoA dehydrogenase / enoyl-CoA hydratase / 3-hydroxybutyryl-CoA epimerase / enoyl-CoA isomerase: BWR19_06900.
* Primary alcohol <=> Aldehyde. Primary alcohol + NAD+ <=> Aldehyde + NADH + H+ (R00623, EC 1.1.1.1). Catalysed by S-(hydroxymethyl)glutathione dehydrogenase / alcohol dehydrogenase: BWR19_03855, BWR19_16720.
* Aldehyde <=> Fatty acid. Aldehyde + NAD+ + H2O <=> Fatty acid + NADH + H+ (R00631, EC 1.2.1.3). Catalysed by aldehyde dehydrogenase (NAD+): BWR19_08205, BWR19_08565.
* Oxidized rubredoxin => Reduced rubredoxin. 2 Reduced rubredoxin + NAD+ + H+ <=> 2 Oxidized rubredoxin + NADH (R02000, EC 1.18.1.1). Catalysed by rubredoxin---NAD+ reductase: BWR19_18640.

## Modules complete in this genome
* beta-Oxidation, acyl-CoA synthesis (M00086)
* beta-Oxidation (M00087)
